One subsystem of AGORA2 Bacillus cereus ATCC 10987, a genome-scale metabolic model of Bacillus cereus ATCC 10987, version 2.01: 4 reactions and 16 genes.

1. Cystathionine Gamma-Lyase, EC 4.4.1.1
   Water + selenomethionine <=> 2-Oxobutanoate + Methaneselenol + Ammonium  (cytosol)
   Genes: 222523.6.4268.peg

2. Se-Adenosylselenohomocysteine Hydrolase, EC 3.3.1.1
   Water + Se-Adenosylselenohomocysteine => Adenosine + Selenohomocysteine  (cytosol)
   Genes: WP_041184760.1 or WP_000844890.1 or BCE_RS01900 or WP_000816765.1 or WP_000806356.1 or BCE_RS08515 or BCE_RS14480 or WP_000798717.1 or BCE_RS20775 or WP_001007251.1

3. Selanocystathionine Beta-Synthase, EC 4.2.1.22
   Selenohomocysteine + L-serine => Water + Selenocystathionine  (cytosol)
   Genes: BCE_RS21340

4. selenocysteine synthase, EC 2.9.1.1
   Selenophosphate + L-Seryl-tRNA(Sec) => proton + hydrogenphosphate + L-Selenocysteinyl-tRNA(Sec)  (cytosol)
   Genes: BCE_RS17585 or WP_000976870.1 or BCE_RS25130 or WP_000975490.1

Subsystem: Selenoamino acid metabolism